Pathway: 2-Oxocarboxylic acid metabolism - Vibrio mimicus
KEGG pathway vmi01210
Organism: Vibrio mimicus (Prokaryotes > Bacteria > other Gammaproteobacteria > Vibrio)
Projected from a reference pathway through KEGG orthologs, so not all of it need apply to this organism.
Class: Pathway map

[Valine/isoleucine biosynthesis, pyruvate => valine / 2-oxobutanoate => isoleucine (module M00019, complete in this genome)]
Step 1: Pyruvate => (S)-2-Acetolactate. (S)-2-Acetolactate + CO2 <=> 2 Pyruvate (R00226, EC 2.2.1.6). Catalysed by acetolactate synthase I/II/III large subunit: AL543_07230, AL543_09675; acetolactate synthase I/III small subunit: AL543_07225; acetolactate synthase II small subunit: AL543_09670.
Step 2: (S)-2-Acetolactate <=> 3-Hydroxy-3-methyl-2-oxobutanoic acid (R05071, EC 1.1.1.86). Catalysed by ketol-acid reductoisomerase: AL543_09855.
Step 3: 3-Hydroxy-3-methyl-2-oxobutanoic acid => (R)-2,3-Dihydroxy-3-methylbutanoate. (R)-2,3-Dihydroxy-3-methylbutanoate + NADP+ <=> 3-Hydroxy-3-methyl-2-oxobutanoic acid + NADPH + H+ (R04440, EC 1.1.1.86). Catalysed by ketol-acid reductoisomerase: AL543_09855.
  Alternative to steps 2-3: (S)-2-Acetolactate => (R)-2,3-Dihydroxy-3-methylbutanoate. (R)-2,3-Dihydroxy-3-methylbutanoate + NADP+ <=> (S)-2-Acetolactate + NADPH + H+ (R04439, EC 1.1.1.86). Catalysed by ketol-acid reductoisomerase: AL543_09855.
Step 4: (R)-2,3-Dihydroxy-3-methylbutanoate => 3-Methyl-2-oxobutanoic acid. (R)-2,3-Dihydroxy-3-methylbutanoate <=> 3-Methyl-2-oxobutanoic acid + H2O (R04441, EC 4.2.1.9). Catalysed by dihydroxy-acid dehydratase: AL543_09660.
Step 5: 3-Methyl-2-oxobutanoic acid <=> L-Valine. L-Valine + 2-Oxoglutarate <=> 3-Methyl-2-oxobutanoic acid + L-Glutamate (R01214, EC 2.6.1.42). Catalysed by branched-chain amino acid aminotransferase: AL543_09665.
Step 6: New starting compound: 2-Oxobutanoate => (S)-2-Aceto-2-hydroxybutanoate. Pyruvate + 2-Oxobutanoate <=> (S)-2-Aceto-2-hydroxybutanoate + CO2 (R08648, EC 2.2.1.6). Catalysed by acetolactate synthase I/II/III large subunit: AL543_07230, AL543_09675; acetolactate synthase I/III small subunit: AL543_07225; acetolactate synthase II small subunit: AL543_09670.
Step 7: (S)-2-Aceto-2-hydroxybutanoate <=> (R)-3-Hydroxy-3-methyl-2-oxopentanoate (R05069, EC 1.1.1.86). Catalysed by ketol-acid reductoisomerase: AL543_09855.
Step 8: (R)-3-Hydroxy-3-methyl-2-oxopentanoate => (R)-2,3-Dihydroxy-3-methylpentanoate. (R)-2,3-Dihydroxy-3-methylpentanoate + NADP+ <=> (R)-3-Hydroxy-3-methyl-2-oxopentanoate + NADPH + H+ (R05068, EC 1.1.1.86). Catalysed by ketol-acid reductoisomerase: AL543_09855.
Step 9: (R)-2,3-Dihydroxy-3-methylpentanoate => (S)-3-Methyl-2-oxopentanoic acid. (R)-2,3-Dihydroxy-3-methylpentanoate <=> (S)-3-Methyl-2-oxopentanoic acid + H2O (R05070, EC 4.2.1.9). Catalysed by dihydroxy-acid dehydratase: AL543_09660.
Step 10: (S)-3-Methyl-2-oxopentanoic acid <=> L-Isoleucine. L-Isoleucine + 2-Oxoglutarate <=> (S)-3-Methyl-2-oxopentanoic acid + L-Glutamate (R02199, EC 2.6.1.42). Catalysed by branched-chain amino acid aminotransferase: AL543_09665.

[Citrate cycle, first carbon oxidation, oxaloacetate => 2-oxoglutarate (module M00010, complete in this genome)]
Step 1: Oxaloacetate + Acetyl-CoA => Citrate. Citrate + CoA <=> Acetyl-CoA + H2O + Oxaloacetate (R00351, EC 2.3.3.1, 2.3.3.5). Catalysed by citrate synthase: gltA (AL543_19770); 2-methylcitrate synthase: AL543_16040.
Step 2: Citrate => Isocitrate. Citrate <=> cis-Aconitate + H2O (R01325, EC 4.2.1.3). Catalysed by aconitate hydratase 2 / 2-methylisocitrate dehydratase: acnB (AL543_12130). Then: Isocitrate <=> cis-Aconitate + H2O (R01900, EC 4.2.1.3). Catalysed by aconitate hydratase 2 / 2-methylisocitrate dehydratase: acnB. Alternatively: Citrate <=> Isocitrate (R01324, EC 4.2.1.3). Catalysed by aconitate hydratase 2 / 2-methylisocitrate dehydratase: acnB.
Step 3: Isocitrate => 2-Oxoglutarate. Isocitrate + NADP+ <=> Oxalosuccinate + NADPH + H+ (R01899, EC 1.1.1.42). Catalysed by isocitrate dehydrogenase: AL543_15010. Then: Oxalosuccinate <=> 2-Oxoglutarate + CO2 (R00268, EC 1.1.1.42). Catalysed by isocitrate dehydrogenase: AL543_15010. Alternatively: Isocitrate + NADP+ <=> 2-Oxoglutarate + CO2 + NADPH + H+ (R00267, EC 1.1.1.42). Catalysed by isocitrate dehydrogenase: AL543_15010.

[Ornithine biosynthesis, glutamate => ornithine (module M00028, complete in this genome)]
Step 1: L-Glutamate => N-Acetyl-L-glutamate. Acetyl-CoA + L-Glutamate <=> CoA + N-Acetyl-L-glutamate (R00259, EC 2.3.1.1). Catalysed by amino-acid N-acetyltransferase: argA (AL543_06395).
Step 2: N-Acetyl-L-glutamate => N-Acetyl-L-glutamate 5-phosphate. ATP + N-Acetyl-L-glutamate <=> ADP + N-Acetyl-L-glutamate 5-phosphate (R02649, EC 2.7.2.8). Catalysed by acetylglutamate kinase: argB (AL543_08070).
Step 3: N-Acetyl-L-glutamate 5-phosphate => N-Acetyl-L-glutamate 5-semialdehyde. N-Acetyl-L-glutamate 5-semialdehyde + Orthophosphate + NADP+ <=> N-Acetyl-L-glutamate 5-phosphate + NADPH + H+ (R03443, EC 1.2.1.38). Catalysed by N-acetyl-gamma-glutamyl-phosphate reductase: AL543_08075.
Step 4: N-Acetyl-L-glutamate 5-semialdehyde => N-Acetylornithine. N-Acetylornithine + 2-Oxoglutarate <=> N-Acetyl-L-glutamate 5-semialdehyde + L-Glutamate (R02283, EC 2.6.1.11). Catalysed by acetylornithine/N-succinyldiaminopimelate aminotransferase: AL543_07950.
Step 5: N-Acetylornithine => L-Ornithine. N-Acetylornithine + H2O <=> Acetate + L-Ornithine (R00669, EC 3.5.1.16). Catalysed by acetylornithine deacetylase: AL543_08080.

[Leucine biosynthesis, 2-oxoisovalerate => 2-oxoisocaproate (module M00432, complete in this genome)]
Step 1: 3-Methyl-2-oxobutanoic acid + Acetyl-CoA => alpha-Isopropylmalate. alpha-Isopropylmalate + CoA <=> Acetyl-CoA + 3-Methyl-2-oxobutanoic acid + H2O (R01213, EC 2.3.3.13). Catalysed by 2-isopropylmalate synthase: AL543_07260.
Step 2: alpha-Isopropylmalate => (2R,3S)-3-Isopropylmalate. alpha-Isopropylmalate <=> 2-Isopropylmaleate + H2O (R03968, EC 4.2.1.33). Catalysed by 3-isopropylmalate/(R)-2-methylmalate dehydratase large subunit: leuC (AL543_07270); 3-isopropylmalate/(R)-2-methylmalate dehydratase small subunit: leuD (AL543_07275). Then: (2R,3S)-3-Isopropylmalate <=> 2-Isopropylmaleate + H2O (R04001, EC 4.2.1.33). Catalysed by 3-isopropylmalate/(R)-2-methylmalate dehydratase large subunit: leuC; 3-isopropylmalate/(R)-2-methylmalate dehydratase small subunit: leuD.
Step 3: (2R,3S)-3-Isopropylmalate => 4-Methyl-2-oxopentanoate. (2R,3S)-3-Isopropylmalate + NAD+ <=> (2S)-2-Isopropyl-3-oxosuccinate + NADH + H+ (R04426, EC 1.1.1.85). Catalysed by 3-isopropylmalate dehydrogenase: leuB (AL543_07265). Then: 4-Methyl-2-oxopentanoate + CO2 <=> (2S)-2-Isopropyl-3-oxosuccinate (R01652). Non-enzymatic.

[Ectoine biosynthesis, aspartate => ectoine (module M00033, complete in this genome)]
Step 1: L-Aspartate => 4-Phospho-L-aspartate. ATP + L-Aspartate <=> ADP + 4-Phospho-L-aspartate (R00480, EC 2.7.2.4). Catalysed by aspartate kinase: AL543_05840, AL543_11100, AL543_11840.
Step 2: 4-Phospho-L-aspartate => L-Aspartate 4-semialdehyde. L-Aspartate 4-semialdehyde + Orthophosphate + NADP+ <=> 4-Phospho-L-aspartate + NADPH + H+ (R02291, EC 1.2.1.11). Catalysed by aspartate-semialdehyde dehydrogenase: asd (AL543_19460), AL543_19835.
Step 3: L-Aspartate 4-semialdehyde => L-2,4-Diaminobutanoate. L-Glutamate + L-Aspartate 4-semialdehyde <=> 2-Oxoglutarate + L-2,4-Diaminobutanoate (R06977, EC 2.6.1.76). Catalysed by diaminobutyrate-2-oxoglutarate transaminase: ectB (AL543_05850), AL543_17385.
Step 4: L-2,4-Diaminobutanoate => N(gamma)-Acetyldiaminobutyrate. L-2,4-Diaminobutanoate + Acetyl-CoA <=> N(gamma)-Acetyldiaminobutyrate + CoA (R06978, EC 2.3.1.178). Catalysed by L-2,4-diaminobutyric acid acetyltransferase: ectA (AL543_05855).
Step 5: N(gamma)-Acetyldiaminobutyrate => Ectoine. N(gamma)-Acetyldiaminobutyrate <=> H2O + Ectoine (R06979, EC 4.2.1.108). Catalysed by L-ectoine synthase: AL543_05845, AL543_14555.

[Isoleucine biosynthesis, pyruvate => 2-oxobutanoate (module M00535, partly present)]
Step 1: Pyruvate => (R)-2-Methylmalate. Reaction R07399. No gene is listed for this step.
Step 2: (R)-2-Methylmalate => 2-Methylmaleate. (R)-2-Methylmalate <=> 2-Methylmaleate + H2O (R03896, EC 4.2.1.35). Catalysed by 3-isopropylmalate/(R)-2-methylmalate dehydratase large subunit: leuC; 3-isopropylmalate/(R)-2-methylmalate dehydratase small subunit: leuD.
Step 3: 2-Methylmaleate => D-erythro-3-Methylmalate. 2-Methylmaleate + H2O <=> D-erythro-3-Methylmalate (R03898, EC 4.2.1.35). Catalysed by 3-isopropylmalate/(R)-2-methylmalate dehydratase large subunit: leuC; 3-isopropylmalate/(R)-2-methylmalate dehydratase small subunit: leuD.
Step 4: D-erythro-3-Methylmalate => 2-Oxobutanoate. 2-Oxobutanoate + CO2 + NADH + H+ <=> D-erythro-3-Methylmalate + NAD+ (R00994, EC 1.1.1.85). Catalysed by 3-isopropylmalate dehydrogenase: leuB.

[Further reactions]
  2-Oxoglutarate <=> L-Glutamate. L-Alanine + 2-Oxoglutarate <=> Pyruvate + L-Glutamate (R00258, EC 2.6.1.2). Catalysed by alanine-synthesizing transaminase: AL543_19155.
  Links 2-Oxoglutarate + L-Phenylalanine and L-Glutamate + Phenylpyruvate. L-Phenylalanine + 2-Oxoglutarate <=> Phenylpyruvate + L-Glutamate (R00694, EC 2.6.1.1). Catalysed by aspartate aminotransferase: AL543_04725.
  Links 2-Oxoglutarate + L-Tyrosine and L-Glutamate + 3-(4-Hydroxyphenyl)pyruvate. L-Tyrosine + 2-Oxoglutarate <=> 3-(4-Hydroxyphenyl)pyruvate + L-Glutamate (R00734, EC 2.6.1.1). Catalysed by aspartate aminotransferase: AL543_04725.
  2-Oxoglutarate => Succinyl-CoA. 2-Oxoglutarate + CoA + NAD+ <=> Succinyl-CoA + CO2 + NADH + H+ (R08549, EC 1.2.1.105). Catalysed by 2-oxoglutarate dehydrogenase E1 component: AL543_19745; dihydrolipoyl dehydrogenase: lpdA (AL543_06850), AL543_08050; 2-oxoglutarate dehydrogenase E2 component (dihydrolipoamide succinyltransferase): AL543_19740.
  2-Oxoadipate => Glutaryl-CoA. 2-Oxoadipate + CoA + NAD+ <=> Glutaryl-CoA + CO2 + NADH + H+ (R01933, EC 1.2.1.-). Catalysed by dihydrolipoyl dehydrogenase: lpdA, AL543_08050; 2-oxoglutarate dehydrogenase E2 component (dihydrolipoamide succinyltransferase): AL543_19740.
  Pyruvate => Acetyl-CoA. Pyruvate + CoA + NAD+ <=> Acetyl-CoA + CO2 + NADH + H+ (R00209, EC 1.2.1.104). Catalysed by pyruvate dehydrogenase E1 component: aceE (AL543_06860); dihydrolipoyl dehydrogenase: lpdA, AL543_08050; pyruvate dehydrogenase E2 component (dihydrolipoyllysine-residue acetyltransferase): aceF (AL543_06855).
  3-Methyl-2-oxobutanoic acid => 2-Methylpropanoyl-CoA. 3-Methyl-2-oxobutanoic acid + CoA + NAD+ <=> 2-Methylpropanoyl-CoA + CO2 + NADH + H+ (R01210, EC 1.2.1.25). Catalysed by dihydrolipoyl dehydrogenase: lpdA, AL543_08050.
  2-Oxobutanoate <=> (S)-2-Aminobutanoate. (S)-2-Aminobutanoate + 2-Oxoglutarate <=> 2-Oxobutanoate + L-Glutamate (R10991, EC 2.6.1.42). Catalysed by branched-chain amino acid aminotransferase: AL543_09665.
  (S)-3-Methyl-2-oxopentanoic acid => (S)-2-Methylbutanoyl-CoA. (S)-3-Methyl-2-oxopentanoic acid + CoA + NAD+ <=> (S)-2-Methylbutanoyl-CoA + CO2 + NADH + H+ (R03171, EC 1.2.1.25). Catalysed by dihydrolipoyl dehydrogenase: lpdA, AL543_08050.
  Oxaloacetate <=> L-Aspartate. L-Aspartate + 2-Oxoglutarate <=> Oxaloacetate + L-Glutamate (R00355, EC 2.6.1.1). Catalysed by aspartate aminotransferase: AL543_04725.
  alpha-Isopropylmalate => (2R,3S)-3-Isopropylmalate. (2R,3S)-3-Isopropylmalate <=> alpha-Isopropylmalate (R10170, EC 4.2.1.33). Catalysed by 3-isopropylmalate/(R)-2-methylmalate dehydratase large subunit: leuC; 3-isopropylmalate/(R)-2-methylmalate dehydratase small subunit: leuD.
  (2R,3S)-3-Isopropylmalate => 4-Methyl-2-oxopentanoate. (2R,3S)-3-Isopropylmalate + NAD+ <=> 4-Methyl-2-oxopentanoate + CO2 + NADH + H+ (R10052, EC 1.1.1.85). Catalysed by 3-isopropylmalate dehydrogenase: leuB.
  4-Methyl-2-oxopentanoate <=> L-Leucine. L-Leucine + 2-Oxoglutarate <=> 4-Methyl-2-oxopentanoate + L-Glutamate (R01090, EC 2.6.1.42). Catalysed by branched-chain amino acid aminotransferase: AL543_09665.
  4-Methyl-2-oxopentanoate => 3-Methylbutanoyl-CoA. 4-Methyl-2-oxopentanoate + CoA + NAD+ <=> 3-Methylbutanoyl-CoA + CO2 + NADH + H+ (R01651, EC 1.2.1.25). Catalysed by dihydrolipoyl dehydrogenase: lpdA, AL543_08050.
  L-Alanine <=> Pyruvate. L-Alanine + Glyoxylate <=> Pyruvate + Glycine (R00369, EC 2.6.1.44). Catalysed by alanine-glyoxylate transaminase / serine-glyoxylate transaminase / serine-pyruvate transaminase: AL543_11105.
  2-(2'-Methylthio)ethylmalic acid <=> 3-(2'-Methylthio)ethylmalic acid (R08620, EC 4.2.1.170). Catalysed by 3-isopropylmalate/(R)-2-methylmalate dehydratase large subunit: leuC.
  Links 2-Oxo-5-methylthiopentanoic acid and Homomethionine. 2-Oxo-5-methylthiopentanoic acid + L-Amino acid <=> Homomethionine + 2-Oxo acid (R08622, EC 2.6.1.-). Catalysed by branched-chain amino acid aminotransferase: AL543_09665.
  2-(3'-Methylthio)propylmalic acid <=> 3-(3'-Methylthio)propylmalic acid (R08624, EC 4.2.1.170). Catalysed by 3-isopropylmalate/(R)-2-methylmalate dehydratase large subunit: leuC.
  Links 2-Oxo-6-methylthiohexanoic acid and Dihomomethionine. 2-Oxo-6-methylthiohexanoic acid + L-Amino acid <=> Dihomomethionine + 2-Oxo acid (R08626, EC 2.6.1.-). Catalysed by branched-chain amino acid aminotransferase: AL543_09665.
  2-(4'-Methylthio)butylmalic acid <=> 3-(4'-Methylthio)butylmalic acid (R08628, EC 4.2.1.170). Catalysed by 3-isopropylmalate/(R)-2-methylmalate dehydratase large subunit: leuC.
  2-(5'-Methylthio)pentylmalic acid <=> 3-(5'-Methylthio)pentylmalic acid (R08634, EC 4.2.1.170). Catalysed by 3-isopropylmalate/(R)-2-methylmalate dehydratase large subunit: leuC.
  2-(6'-Methylthio)hexylmalic acid <=> 3-(6'-Methylthio)hexylmalic acid (R08641, EC 4.2.1.170). Catalysed by 3-isopropylmalate/(R)-2-methylmalate dehydratase large subunit: leuC.
  2-(7'-Methylthio)heptylmalic acid <=> 3-(7'-Methylthio)heptylmalic acid (R08645, EC 4.2.1.170). Catalysed by 3-isopropylmalate/(R)-2-methylmalate dehydratase large subunit: leuC.

[Modules complete in this genome]
  Valine/isoleucine biosynthesis, pyruvate => valine / 2-oxobutanoate => isoleucine (M00019)
  Ornithine biosynthesis, glutamate => ornithine (M00028)
  Ectoine biosynthesis, aspartate => ectoine (M00033)
  Citrate cycle, first carbon oxidation, oxaloacetate => 2-oxoglutarate (M00010)
  Citrate cycle, second carbon oxidation, 2-oxoglutarate => oxaloacetate (M00011)
  Leucine biosynthesis, 2-oxoisovalerate => 2-oxoisocaproate (M00432)
  Pyruvate oxidation, pyruvate => acetyl-CoA (M00307)
